Path2Models BMID000000141705: Propanoate metabolism
Organism: Shewanella baltica (strain OS185)
21 reactions and 27 genes.
The model assigns no subsystems; reactions are grouped by the KEGG pathway of their KEGG reaction, so a group may be only a fragment of its pathway. Arrows are two-way because the pipeline did not curate directions.

reaction | equation | compartment | EC | gene rule | PMID
Acetyl-CoA:acetyl-CoA C-acetyltransferase | CoA + acetoacetyl-CoA(4-) <=> 2 acetyl-CoA(4-) | intracellular | 2.3.1.16, 2.3.1.9 | Shew185_1489 | -
3-Oxopropanoate:NAD+ oxidoreductase (decarboxylating, CoA-acetylating) | CoA + 3-oxopropanoate + NAD(+) <=> NADH(2-) + CO(2) + acetyl-CoA(4-) | intracellular | 1.2.1.-, 1.2.1.18, 1.2.1.27 | Shew185_1151 or Shew185_1490 or MetaCyc_GJ99_1185_MONOMER or MetaCyc_GJ99_1526_MONOMER | -
3-Oxopropanoate:NADP+ oxidoreductase (decarboxylating, CoA-acetylating) | CO(2) + acetyl-CoA(4-) + NADPH <=> CoA + 3-oxopropanoate + NADP(+) | intracellular | 1.2.1.-, 1.2.1.18 | Shew185_1151 or Shew185_1490 | -
L-Alanine:3-oxopropanoate aminotransferase | 3-oxopropanoate + L-alanine zwitterion <=> beta-alanine zwitterion + pyruvate | intracellular | 2.6.1.18 | Shew185_1152 or Shew185_1172 or MetaCyc_GJ99_1186_MONOMER | -
beta-alanine:2-oxoglutarate aminotransferase | 3-oxopropanoate + L-glutamate <=> beta-alanine zwitterion + 2-oxoglutarate | intracellular | 2.6.1.19, 2.6.1.55 | Shew185_1172 or Shew185_1152 or MetaCyc_GJ99_1206_MONOMER | -
(2S,3R)-3-hydroxybutane-1,2,3-tricarboxylate pyruvate-lyase (succinate-forming) | pyruvate + succinate(2-) <=> (2S,3R)-3-hydroxybutane-1,2,3-tricarboxylate | intracellular | 4.1.3.30 | Shew185_4021 or MetaCyc_GJ99_4153_MONOMER | -
(2S,3R)-3-Hydroxybutane-1,2,3-tricarboxylate hydro-lyase | (2S,3R)-3-hydroxybutane-1,2,3-tricarboxylate <=> (Z)-but-2-ene-1,2,3-tricarboxylate + H2O | intracellular | 4.2.1.99 | Shew185_3925 or MetaCyc_GJ99_4053_MONOMER | -
3-oxopropanoate:NADP+ oxidoreductase (CoA-malonylating) | H(+) + malonyl-CoA(5-) + NADPH <=> CoA + 3-oxopropanoate + NADP(+) | intracellular | 1.2.1.-, 1.2.1.18, 1.2.1.75 | Shew185_1151 or Shew185_1490 | -
Acetyl-CoA:carbon-dioxide ligase (ADP-forming) | H(+) + malonyl-CoA(5-) + ADP + phosphate <=> acetyl-CoA(4-) + ATP + bicarbonate | intracellular | 6.4.1.2 | Shew185_3855 | -
(S)-Methylmalonate semialdehyde:NAD+ oxidoreductase (CoA-propanoylating) | CoA + NAD(+) + (S)-methylmalonate semialdehyde <=> NADH(2-) + CO(2) + propionyl-CoA(4-) | intracellular | 1.2.1.27 | Shew185_1151 or Shew185_1490 | -
3-Oxopropanoate:NAD+ oxidoreductase (decarboxylating, CoA-acetylating) | H(+) + NADH(2-) + (R)-methylmalonyl-CoA(5-) <=> CoA + NAD(+) + (S)-methylmalonate semialdehyde | intracellular | 1.2.1.18 | Shew185_1151 or Shew185_1490 | -
Propane-1,3-diol:NAD+ 1-oxidoreductase | H(+) + NADH(2-) + propanal <=> propan-1-ol + NAD(+) | intracellular | 1.1.1.1, 1.1.1.202 | MetaCyc_GJ99_1687_MONOMER or MetaCyc_GJ99_1995_MONOMER or MetaCyc_GJ99_2901_MONOMER | -
propanoyl-CoA:phosphate propanoyltransferase | CoA + propanoyl phosphate <=> propionyl-CoA(4-) + phosphate | intracellular | 2.3.1.8, 2.3.1.n10 | Shew185_2694 | -
propanoyl-CoA:formate C-propanoyltransferase | formate + propionyl-CoA(4-) <=> CoA + 2-oxobutanoate | intracellular | 2.3.1.54 | Shew185_2690 | -
Propionyladenylate:CoA propionyltransferase | H(+) + AMP + propionyl-CoA(4-) <=> CoA + propanoyl-AMP(1-) | intracellular | 6.2.1.1, 6.2.1.17 | Shew185_2844 or Shew185_1748 | -
ATP:propanoate adenylyltransferase | H(+) + ATP + propionate <=> diphosphate(3-) + propanoyl-AMP(1-) | intracellular | 2.8.3.1, 6.2.1.1, 6.2.1.17 | Shew185_2844 or Shew185_1748 | -
propanoyl-CoA:oxaloacetate C-propanoyltransferase (thioester-hydrolysing, 1-carboxyethyl-forming) | H2O + oxaloacetate + propionyl-CoA(4-) <=> H(+) + (2R,3S)-2-methylcitrate + CoA | intracellular | 2.3.3.5, 4.1.3.31 | Shew185_4022 | -
3-Hydroxypropionyl-CoA hydro-lyase | H2O + acryloyl-CoA(4-) <=> 3-hydroxypropanoyl-CoA(4-) | intracellular | 4.2.1.116, 4.2.1.17 | Shew185_0016 or Shew185_2780 | -
ATP:propanoate phosphotransferase | ATP + propionate <=> propanoyl phosphate + ADP | intracellular | 2.7.2.1, 2.7.2.15 | Shew185_2693 | -
Succinate:CoA ligase (ADP-forming) | ADP + phosphate + succinyl-CoA(5-) <=> CoA + succinate(2-) + ATP | intracellular | 6.2.1.4, 6.2.1.5 | Shew185_2505 or Shew185_2506 | -
Succinate:CoA ligase (GDP-forming) | H(+) + CoA + succinate(2-) + GTP <=> GDP(2-) + phosphate + succinyl-CoA(5-) | intracellular | 6.2.1.4 | Shew185_2505 or Shew185_2506 | -